Phenylobacterium-zucineum (paromita98/RECONSTRUCTION-OF-GENOME-SCALE-METABOLIC-MODEL): mycobacterial sulfolipid biosynthesis
Organism: Phenylobacterium zucineum
6 reactions and 6 genes.

1. Dodecanoyl-[acyl-carrier-protein] hydrolase, EC 3.1.2.21
   H2O + Dodecanoyl-ACP → H+ + ACP + ddca  (cytosol)
   Genes: NC_011143_1_166712_164898 or NC_011143_1_252048_249799 or NC_011144_1_1187991_1190270 or NC_011144_1_1671733_1669280 or NC_011144_1_1673656_1675590 or NC_011144_1_3221636_3219561

2. fatty-acyl-ACP hydrolase, EC 3.1.2.14
   H2O + Decanoyl-ACP → H+ + ACP + Decanoate  (cytosol)

3. fatty-acyl-ACP hydrolase, EC 3.1.2.14
   H2O + Myristoyl-ACP → H+ + ACP + Myristic acid  (cytosol)

4. fatty-acyl-ACP hydrolase, EC 3.1.2.14
   H2O + Octanoyl-ACP → H+ + ACP + octanoate  (cytosol)

5. fatty-acyl-ACP hydrolase, EC 3.1.2.14
   H2O + Octadecanoyl-ACP → H+ + ACP + ocdca  (cytosol)

6. RXN-9548, EC 3.1.2.14
   H2O + Stearoyl-[acyl-carrier protein] → H+ + ACP + ocdca  (cytosol)